AGORA2 Streptococcus agalactiae GB00911: Fatty acid biosynthesis
Organism: Streptococcus agalactiae GB00911
3 reactions and 1 gene.

- 3-Hydroxy-OPC4-CoA + Nicotinamide adenine dinucleotide <=> 3-Oxo-OPC4-CoA + proton + Nicotinamide adenine dinucleotide - reduced in the cytosol. 3-Hydroxy-OPC4-CoA :NAD+ Oxidoreductase, encoded by SAG0356_RS116965.
- 3-Hydroxy-OPC6-CoA + Nicotinamide adenine dinucleotide <=> 3-Oxo-OPC6-CoA + proton + Nicotinamide adenine dinucleotide - reduced in the cytosol. 3-Hydroxy-OPC6-CoA:NAD+ Oxidoreductase, encoded by SAG0356_RS116965.
- 3-Hydroxy-OPC8-CoA + Nicotinamide adenine dinucleotide <=> 3-Oxo-OPC8-CoA + proton + Nicotinamide adenine dinucleotide - reduced in the cytosol. 3-Hydroxy-OPC8-CoA:NAD+ Oxidoreductase, encoded by SAG0356_RS116965.